One subsystem of blankName (saracardoso/Metabolic_Models), a genome-scale metabolic model of Homo sapiens: 4034 reactions and 586 genes (part 8 of 21).

1216. Fatty Acid Intracellular Transport
   palmitoyl-CoA [cytosol] -> palmitoyl-CoA [peroxisome] Closed in the default model.

1217. Transport of Palmitoyl Coenzyme A
   2 palmitoyl-CoA [cytosol] <-> 2 palmitoyl-CoA [endoplasmic reticulum]
   Genes: FABP1
   Evidence: PMID 9555061, 18511927, 9054409, 9082452, 19019918

1218. MAR00225
   palmitolate [extracellular] -> palmitolate [cytosol]
   Genes: SLC27A6 or FABP3 or SLC27A1 or CD36 or SLC27A3 or FABP2 or FABP1 or FABP7 or FABP5 or SLC27A4 or FABP6 or FABP4 or FABP12 or FABP9
   Evidence: PMID 12856180, 12883891, 11023036, 1554704, 18021224, 4553030, 793184, 8725559, 8781017, 12739169 Closed in the default model.

1219. MAR00231
   ATP [cytosol] + H2O [cytosol] + palmitolate [cytosol] -> ADP [cytosol] + H+ [cytosol] + palmitolate [extracellular] + Pi [cytosol]
   Genes: ABCA1
   Evidence: PMID 16858612

1220. MAR06270
   prostaglandin F1alpha [cytosol] -> prostaglandin F1alpha [extracellular]
   Genes: SLC22A10
   Evidence: PMID 12883891, 12856180, 11023036, 1554704, 18021224, 4553030, 793184, 8725559, 8781017, 12739169 Closed in the default model.

1221. MAR06196
   glutathionyl-leukotriene C4 [cytosol] + HCO3- [cytosol] + prostaglandin F1alpha [extracellular] -> glutathionyl-leukotriene C4 [extracellular] + HCO3- [extracellular] + prostaglandin F1alpha [cytosol]
   Genes: SLCO1B1
   Evidence: PMID 14579113, 11076396 Closed in the default model.

1222. MAR06197
   HCO3- [cytosol] + prostaglandin F1alpha [extracellular] + S-glutathionyl-2-4-dinitrobenzene [cytosol] -> HCO3- [extracellular] + prostaglandin F1alpha [cytosol] + S-glutathionyl-2-4-dinitrobenzene [extracellular]
   Genes: SLCO1B1
   Evidence: PMID 14579113, 11076396 Closed in the default model.

1223. MAR06198
   HCO3- [cytosol] + prostaglandin F1alpha [extracellular] + S-glutathionyl-ethacrynic acid [cytosol] -> HCO3- [extracellular] + prostaglandin F1alpha [cytosol] + S-glutathionyl-ethacrynic acid [extracellular]
   Genes: SLCO1B1
   Evidence: PMID 14579113, 11076396 Closed in the default model.

1224. MAR06262
   prostaglandin B2 [cytosol] -> prostaglandin B2 [extracellular]
   Genes: SLC22A10
   Evidence: PMID 12883891, 12856180, 11023036, 1554704, 18021224, 4553030, 793184, 8725559, 8781017, 12739169 Closed in the default model.

1225. MAR06172
   glutathionyl-leukotriene C4 [cytosol] + HCO3- [cytosol] + prostaglandin B2 [extracellular] -> glutathionyl-leukotriene C4 [extracellular] + HCO3- [extracellular] + prostaglandin B2 [cytosol]
   Genes: SLCO1B1
   Evidence: PMID 14579113, 11076396 Closed in the default model.

1226. MAR06173
   HCO3- [cytosol] + prostaglandin B2 [extracellular] + S-glutathionyl-2-4-dinitrobenzene [cytosol] -> HCO3- [extracellular] + prostaglandin B2 [cytosol] + S-glutathionyl-2-4-dinitrobenzene [extracellular]
   Genes: SLCO1B1
   Evidence: PMID 14579113, 11076396 Closed in the default model.

1227. MAR06174
   HCO3- [cytosol] + prostaglandin B2 [extracellular] + S-glutathionyl-ethacrynic acid [cytosol] -> HCO3- [extracellular] + prostaglandin B2 [cytosol] + S-glutathionyl-ethacrynic acid [extracellular]
   Genes: SLCO1B1
   Evidence: PMID 14579113, 11076396 Closed in the default model.

1228. MAR06256
   leukotriene F4 [cytosol] -> leukotriene F4 [extracellular]
   Genes: SLC22A10
   Evidence: PMID 12883891, 12856180, 11023036, 1554704, 18021224, 4553030, 793184, 8725559, 8781017, 12739169 Closed in the default model.

1229. MAR06157
   glutathionyl-leukotriene C4 [cytosol] + HCO3- [cytosol] + leukotriene F4 [extracellular] -> glutathionyl-leukotriene C4 [extracellular] + HCO3- [extracellular] + leukotriene F4 [cytosol]
   Genes: SLCO1B1
   Evidence: PMID 14579113, 11076396 Closed in the default model.

1230. MAR06158
   HCO3- [cytosol] + leukotriene F4 [extracellular] + S-glutathionyl-2-4-dinitrobenzene [cytosol] -> HCO3- [extracellular] + leukotriene F4 [cytosol] + S-glutathionyl-2-4-dinitrobenzene [extracellular]
   Genes: SLCO1B1
   Evidence: PMID 14579113, 11076396 Closed in the default model.

1231. MAR06159
   HCO3- [cytosol] + leukotriene F4 [extracellular] + S-glutathionyl-ethacrynic acid [cytosol] -> HCO3- [extracellular] + leukotriene F4 [cytosol] + S-glutathionyl-ethacrynic acid [extracellular]
   Genes: SLCO1B1
   Evidence: PMID 14579113, 11076396 Closed in the default model.

1232. MAR05443
   ATP [cytosol] + glutathionyl-leukotriene C4 [cytosol] + H2O [cytosol] -> ADP [cytosol] + glutathionyl-leukotriene C4 [extracellular] + H+ [cytosol] + Pi [cytosol]
   Genes: ABCC5 Closed in the default model.

1233. MAR06123
   arachidonate [extracellular] + glutathionyl-leukotriene C4 [cytosol] + HCO3- [cytosol] -> arachidonate [cytosol] + glutathionyl-leukotriene C4 [extracellular] + HCO3- [extracellular]
   Genes: SLCO1B1
   Evidence: PMID 14579113, 11076396 Closed in the default model.

1234. MAR00411
   arachidonate [cytosol] + ATP [cytosol] + H2O [cytosol] -> ADP [cytosol] + arachidonate [extracellular] + H+ [cytosol] + Pi [cytosol]
   Genes: ABCA1
   Evidence: PMID 16858612 Closed in the default model.

1235. MAR00408
   arachidonate [extracellular] -> arachidonate [cytosol]
   Genes: SLC27A6 or FABP3 or SLC27A1 or CD36 or SLC27A3 or FABP2 or FABP1 or FABP7 or FABP5 or SLC27A4 or FABP6 or FABP4 or FABP12 or FABP9
   Evidence: PMID 12883891, 12856180, 11023036, 1554704, 18021224, 4553030, 793184, 8725559, 8781017, 12739169

1236. MAR00984
   arachidonate [cytosol] -> arachidonate [nucleus] Closed in the default model.

1237. ATP-Binding Cassette (ABC) Tcdb:3.A.1.203.3
   arachidonate [cytosol] + ATP [cytosol] + H2O [cytosol] -> ADP [cytosol] + arachidonate [peroxisome] + H+ [cytosol] + Pi [cytosol]
   Genes: ABCD1
   Evidence: PMID 18619829

1238. MAR06124
   arachidonate [extracellular] + HCO3- [cytosol] + S-glutathionyl-2-4-dinitrobenzene [cytosol] -> arachidonate [cytosol] + HCO3- [extracellular] + S-glutathionyl-2-4-dinitrobenzene [extracellular]
   Genes: SLCO1B1
   Evidence: PMID 14579113, 11076396 Closed in the default model.

1239. MAR06125
   arachidonate [extracellular] + HCO3- [cytosol] + S-glutathionyl-ethacrynic acid [cytosol] -> arachidonate [cytosol] + HCO3- [extracellular] + S-glutathionyl-ethacrynic acid [extracellular]
   Genes: SLCO1B1
   Evidence: PMID 14579113, 11076396 Closed in the default model.

1240. MAR06218
   arachidonate [extracellular] + GSH [cytosol] + HCO3- [cytosol] -> arachidonate [cytosol] + GSH [extracellular] + HCO3- [extracellular]
   Genes: SLCO2A1
   Evidence: PMID 11076394, 11076396, 14579113 Closed in the default model.

1241. MAR08943, EC 6.2.1.-
   arachidonate [extracellular] + Na+ [extracellular] -> arachidonate [cytosol] + Na+ [cytosol]
   Genes: SLC27A6 or SLC27A1 or SLC27A3 or SLC27A4 Closed in the default model.

1242. Arachidonate (N-C18:1) Transport by FATP
   arachidonate [extracellular] + ATP [cytosol] + CoA [cytosol] -> AMP [cytosol] + arachidonyl-CoA [cytosol] + PPi [cytosol]
   Genes: SLC27A1 or SLC27A4

1243. MAR03014
   arachidonyl-CoA [cytosol] + ATP [cytosol] + H2O [cytosol] -> ADP [cytosol] + arachidonyl-CoA [peroxisome] + H+ [cytosol] + Pi [cytosol]
   Genes: IDH3G or PDZD4 or ABCD1 or SLC6A8 or PNCK or DUSP9 or SSR4 or SRPK3 or BCAP31 or PLXNB3 or L1CAM
   Evidence: PMID 18619829 Closed in the default model.

1244. Fatty Acid Intracellular Transport, EC 2.3.1.21
   arachidonyl-CoA [cytosol] -> arachidonyl-CoA [peroxisome] Closed in the default model.

1245. MAR06126
   glutathionyl-leukotriene C4 [cytosol] + HCO3- [cytosol] + leukotriene C4 [extracellular] -> glutathionyl-leukotriene C4 [extracellular] + HCO3- [extracellular] + leukotriene C4 [cytosol]
   Genes: SLCO1B1
   Evidence: PMID 14579113, 11076396 Closed in the default model.

1246. MAR01082
   leukotriene C4 [cytosol] -> leukotriene C4 [extracellular]
   Genes: ABCC1
   Evidence: PMID 2753893, 10064732 Closed in the default model.

1247. MAR06127
   HCO3- [cytosol] + leukotriene C4 [extracellular] + S-glutathionyl-2-4-dinitrobenzene [cytosol] -> HCO3- [extracellular] + leukotriene C4 [cytosol] + S-glutathionyl-2-4-dinitrobenzene [extracellular]
   Genes: SLCO1B1
   Evidence: PMID 14579113, 11076396 Closed in the default model.

1248. MAR06128
   HCO3- [cytosol] + leukotriene C4 [extracellular] + S-glutathionyl-ethacrynic acid [cytosol] -> HCO3- [extracellular] + leukotriene C4 [cytosol] + S-glutathionyl-ethacrynic acid [extracellular]
   Genes: SLCO1B1
   Evidence: PMID 14579113, 11076396 Closed in the default model.

1249. MAR08551
   HCO3- [cytosol] + leukotriene C4 [extracellular] -> HCO3- [extracellular] + leukotriene C4 [cytosol]
   Genes: SLCO1B3 or SLCO1B1 Closed in the default model.

1250. Leukotriene Transport by ABCa8
   ATP [cytosol] + H2O [cytosol] + leukotriene C4 [extracellular] -> ADP [cytosol] + H+ [cytosol] + leukotriene C4 [cytosol] + Pi [cytosol]
   Genes: ABCA8 Closed in the default model.

1251. MAR06130
   estrone 3-sulfate [extracellular] + glutathionyl-leukotriene C4 [cytosol] + HCO3- [cytosol] -> estrone 3-sulfate [cytosol] + glutathionyl-leukotriene C4 [extracellular] + HCO3- [extracellular]
   Genes: SLCO1B1
   Evidence: PMID 14579113, 11076396 Closed in the default model.

1252. MAR06139
   glutathionyl-leukotriene C4 [cytosol] + HCO3- [cytosol] + LTD4 [extracellular] -> glutathionyl-leukotriene C4 [extracellular] + HCO3- [extracellular] + LTD4 [cytosol]
   Genes: SLCO1B1
   Evidence: PMID 14579113, 11076396 Closed in the default model.

1253. MAR06251
   LTD4 [cytosol] -> LTD4 [extracellular]
   Evidence: PMID 12883891, 12856180, 11023036, 1554704, 18021224, 4553030, 793184, 8725559, 8781017, 12739169 Closed in the default model.

1254. MAR06140
   HCO3- [cytosol] + LTD4 [extracellular] + S-glutathionyl-2-4-dinitrobenzene [cytosol] -> HCO3- [extracellular] + LTD4 [cytosol] + S-glutathionyl-2-4-dinitrobenzene [extracellular]
   Genes: SLCO1B1
   Evidence: PMID 14579113, 11076396 Closed in the default model.

1255. MAR08553
   LTD4 [cytosol] -> LTD4 [endoplasmic reticulum] Closed in the default model.

1256. MAR06141
   HCO3- [cytosol] + LTD4 [extracellular] + S-glutathionyl-ethacrynic acid [cytosol] -> HCO3- [extracellular] + LTD4 [cytosol] + S-glutathionyl-ethacrynic acid [extracellular]
   Genes: SLCO1B1
   Evidence: PMID 14579113, 11076396 Closed in the default model.

1257. MAR06145
   glutathionyl-leukotriene C4 [cytosol] + HCO3- [cytosol] + thromboxane B2 [extracellular] -> glutathionyl-leukotriene C4 [extracellular] + HCO3- [extracellular] + thromboxane B2 [cytosol]
   Genes: SLCO1B1
   Evidence: PMID 14579113, 11076396 Closed in the default model.

1258. MAR06253
   thromboxane B2 [cytosol] -> thromboxane B2 [extracellular]
   Genes: SLC22A10
   Evidence: PMID 12883891, 12856180, 11023036, 1554704, 18021224, 4553030, 793184, 8725559, 8781017, 12739169 Closed in the default model.

1259. MAR06146
   HCO3- [cytosol] + S-glutathionyl-2-4-dinitrobenzene [cytosol] + thromboxane B2 [extracellular] -> HCO3- [extracellular] + S-glutathionyl-2-4-dinitrobenzene [extracellular] + thromboxane B2 [cytosol]
   Genes: SLCO1B1
   Evidence: PMID 14579113, 11076396 Closed in the default model.

1260. Transport of Thromboxane B2
   thromboxane B2 [cytosol] <-> thromboxane B2 [endoplasmic reticulum]

1261. Transport of Thromboxane B2
   ATP [cytosol] + H2O [cytosol] + thromboxane B2 [cytosol] -> ADP [cytosol] + H+ [cytosol] + Pi [cytosol] + thromboxane B2 [extracellular]
   Evidence: PMID 15070098 Closed in the default model.

1262. MAR06147
   HCO3- [cytosol] + S-glutathionyl-ethacrynic acid [cytosol] + thromboxane B2 [extracellular] -> HCO3- [extracellular] + S-glutathionyl-ethacrynic acid [extracellular] + thromboxane B2 [cytosol]
   Genes: SLCO1B1
   Evidence: PMID 14579113, 11076396 Closed in the default model.

1263. MAR06148
   glutathionyl-leukotriene C4 [cytosol] + HCO3- [cytosol] + leukotriene A4 [extracellular] -> glutathionyl-leukotriene C4 [extracellular] + HCO3- [extracellular] + leukotriene A4 [cytosol]
   Genes: SLCO1B1
   Evidence: PMID 14579113, 11076396 Closed in the default model.

1264. MAR06254
   leukotriene A4 [cytosol] <-> leukotriene A4 [extracellular]
   Genes: SLC22A10
   Evidence: PMID 12883891, 12856180, 11023036, 1554704, 18021224, 4553030, 793184, 8725559, 8781017, 12739169

1265. MAR06149
   HCO3- [cytosol] + leukotriene A4 [extracellular] + S-glutathionyl-2-4-dinitrobenzene [cytosol] -> HCO3- [extracellular] + leukotriene A4 [cytosol] + S-glutathionyl-2-4-dinitrobenzene [extracellular]
   Genes: SLCO1B1
   Evidence: PMID 14579113, 11076396 Closed in the default model.

1266. MAR01094
   leukotriene A4 [cytosol] <-> leukotriene A4 [nucleus]

1267. MAR08914
   leukotriene A4 [cytosol] -> leukotriene A4 [endoplasmic reticulum] Closed in the default model.

1268. MAR06150
   HCO3- [cytosol] + leukotriene A4 [extracellular] + S-glutathionyl-ethacrynic acid [cytosol] -> HCO3- [extracellular] + leukotriene A4 [cytosol] + S-glutathionyl-ethacrynic acid [extracellular]
   Genes: SLCO1B1
   Evidence: PMID 14579113, 11076396 Closed in the default model.

1269. MAR06221
   GSH [cytosol] + HCO3- [cytosol] + leukotriene A4 [extracellular] -> GSH [extracellular] + HCO3- [extracellular] + leukotriene A4 [cytosol]
   Genes: SLCO2A1
   Evidence: PMID 11076394, 11076396, 14579113 Closed in the default model.

1270. MAR06151
   glutathionyl-leukotriene C4 [cytosol] + HCO3- [cytosol] + leukotriene B4 [extracellular] -> glutathionyl-leukotriene C4 [extracellular] + HCO3- [extracellular] + leukotriene B4 [cytosol]
   Genes: SLCO1B1
   Evidence: PMID 14579113, 11076396 Closed in the default model.

1271. MAR06255
   leukotriene B4 [cytosol] <-> leukotriene B4 [extracellular]
   Genes: SLC22A10
   Evidence: PMID 12883891, 12856180, 11023036, 1554704, 18021224, 4553030, 793184, 8725559, 8781017, 12739169

1272. MAR06152
   HCO3- [cytosol] + leukotriene B4 [extracellular] + S-glutathionyl-2-4-dinitrobenzene [cytosol] -> HCO3- [extracellular] + leukotriene B4 [cytosol] + S-glutathionyl-2-4-dinitrobenzene [extracellular]
   Genes: SLCO1B1
   Evidence: PMID 14579113, 11076396 Closed in the default model.

1273. MAR01104
   leukotriene B4 [cytosol] <-> leukotriene B4 [peroxisome]

1274. MAR08915
   leukotriene B4 [cytosol] <-> leukotriene B4 [endoplasmic reticulum]

1275. MAR06153
   HCO3- [cytosol] + leukotriene B4 [extracellular] + S-glutathionyl-ethacrynic acid [cytosol] -> HCO3- [extracellular] + leukotriene B4 [cytosol] + S-glutathionyl-ethacrynic acid [extracellular]
   Genes: SLCO1B1
   Evidence: PMID 14579113, 11076396 Closed in the default model.

1276. MAR06222
   GSH [cytosol] + HCO3- [cytosol] + leukotriene B4 [extracellular] -> GSH [extracellular] + HCO3- [extracellular] + leukotriene B4 [cytosol]
   Genes: SLCO2A1
   Evidence: PMID 11076394, 11076396, 14579113 Closed in the default model.

1277. MAR06163
   glutathionyl-leukotriene C4 [cytosol] + HCO3- [cytosol] + prostaglandin A1 [extracellular] -> glutathionyl-leukotriene C4 [extracellular] + HCO3- [extracellular] + prostaglandin A1 [cytosol]
   Genes: SLCO1B1
   Evidence: PMID 14579113, 11076396 Closed in the default model.

1278. MAR06259
   prostaglandin A1 [cytosol] <-> prostaglandin A1 [extracellular]
   Genes: SLC22A10
   Evidence: PMID 12883891, 12856180, 11023036, 1554704, 18021224, 4553030, 793184, 8725559, 8781017, 12739169

1279. MAR06164
   HCO3- [cytosol] + prostaglandin A1 [extracellular] + S-glutathionyl-2-4-dinitrobenzene [cytosol] -> HCO3- [extracellular] + prostaglandin A1 [cytosol] + S-glutathionyl-2-4-dinitrobenzene [extracellular]
   Genes: SLCO1B1
   Evidence: PMID 14579113, 11076396 Closed in the default model.

1280. MAR06165
   HCO3- [cytosol] + prostaglandin A1 [extracellular] + S-glutathionyl-ethacrynic acid [cytosol] -> HCO3- [extracellular] + prostaglandin A1 [cytosol] + S-glutathionyl-ethacrynic acid [extracellular]
   Genes: SLCO1B1
   Evidence: PMID 14579113, 11076396 Closed in the default model.

1281. MAR06224
   GSH [cytosol] + HCO3- [cytosol] + prostaglandin A1 [extracellular] -> GSH [extracellular] + HCO3- [extracellular] + prostaglandin A1 [cytosol]
   Genes: SLCO2A1
   Evidence: PMID 11076394, 11076396, 14579113 Closed in the default model.

1282. MAR06166
   glutathionyl-leukotriene C4 [cytosol] + HCO3- [cytosol] + prostaglandin A2 [extracellular] -> glutathionyl-leukotriene C4 [extracellular] + HCO3- [extracellular] + prostaglandin A2 [cytosol]
   Genes: SLCO1B1
   Evidence: PMID 14579113, 11076396 Closed in the default model.

1283. MAR06260
   prostaglandin A2 [cytosol] <-> prostaglandin A2 [extracellular]
   Evidence: PMID 12883891, 12856180, 11023036, 1554704, 18021224, 4553030, 793184, 8725559, 8781017, 12739169

1284. MAR06167
   HCO3- [cytosol] + prostaglandin A2 [extracellular] + S-glutathionyl-2-4-dinitrobenzene [cytosol] -> HCO3- [extracellular] + prostaglandin A2 [cytosol] + S-glutathionyl-2-4-dinitrobenzene [extracellular]
   Genes: SLCO1B1
   Evidence: PMID 14579113, 11076396 Closed in the default model.

1285. Transport of Prostaglandin A2, Lactate Antiport
   L-lactate [extracellular] + prostaglandin A2 [cytosol] -> L-lactate [cytosol] + prostaglandin A2 [extracellular]
   Evidence: PMID 11997326 Closed in the default model.

1286. MAR06018
   L-lactate [cytosol] + pyruvate [extracellular] -> L-lactate [extracellular] + pyruvate [cytosol]
   Genes: SLC16A8 or SLC16A6 or SLC16A7 or SLC16A3 or SLC16A1 or SLC16A4 or SLC16A5
   Evidence: PMID 12739169 Closed in the default model.

1287. MAR05998
   H+ [extracellular] + L-lactate [extracellular] -> H+ [cytosol] + L-lactate [cytosol]
   Genes: SLC16A8 or SLC16A6 or SLC16A7 or SLC16A3 or SLC16A1 or SLC16A4 or SLC16A5
   Evidence: PMID 12739169, 18305372 Closed in the default model.

1288. MAR06033
   acetate [extracellular] + L-lactate [cytosol] -> acetate [cytosol] + L-lactate [extracellular]
   Genes: SLC16A8 or SLC16A6 or SLC16A7 or SLC16A3 or SLC16A1 or SLC16A4 or SLC16A5
   Evidence: PMID 12739169 Closed in the default model.

1289. MAR06032
   acetate [cytosol] + propanoate [extracellular] -> acetate [extracellular] + propanoate [cytosol]
   Genes: SLC16A8 or SLC16A6 or SLC16A7 or SLC16A3 or SLC16A1 or SLC16A4 or SLC16A5
   Evidence: PMID 12739169 Closed in the default model.

1290. MAR06035
   acetate [cytosol] + retinoate [extracellular] <-> acetate [extracellular] + retinoate [cytosol]
   Genes: SLC16A8 or SLC16A6 or SLC16A7 or SLC16A3 or SLC16A1 or SLC16A4 or SLC16A5
   Evidence: PMID 12739169

1291. MAR06036
   (R)-3-hydroxybutanoate [cytosol] + acetate [extracellular] -> (R)-3-hydroxybutanoate [extracellular] + acetate [cytosol]
   Genes: SLC16A8 or SLC16A6 or SLC16A7 or SLC16A3 or SLC16A1 or SLC16A4 or SLC16A5
   Evidence: PMID 12739169 Closed in the default model.

1292. MAR06034
   acetate [cytosol] + butyrate [extracellular] -> acetate [extracellular] + butyrate [cytosol]
   Genes: SLC16A8 or SLC16A6 or SLC16A7 or SLC16A3 or SLC16A1 or SLC16A4 or SLC16A5
   Evidence: PMID 12739169 Closed in the default model.

1293. MAR06051
   butyrate [cytosol] + retinoate [extracellular] <-> butyrate [extracellular] + retinoate [cytosol]
   Genes: SLC16A8 or SLC16A6 or SLC16A7 or SLC16A3 or SLC16A1 or SLC16A4 or SLC16A5
   Evidence: PMID 12739169

1294. MAR06046
   acetoacetate [cytosol] + butyrate [extracellular] -> acetoacetate [extracellular] + butyrate [cytosol]
   Genes: SLC16A8 or SLC16A6 or SLC16A7 or SLC16A3 or SLC16A1 or SLC16A4 or SLC16A5
   Evidence: PMID 12739169 Closed in the default model.

1295. MAR06047
   (R)-3-hydroxybutanoate [cytosol] + acetoacetate [extracellular] -> (R)-3-hydroxybutanoate [extracellular] + acetoacetate [cytosol]
   Genes: SLC16A8 or SLC16A6 or SLC16A7 or SLC16A3 or SLC16A1 or SLC16A4 or SLC16A5
   Evidence: PMID 12739169 Closed in the default model.

1296. MAR06005
   acetoacetate [cytosol] + retinoate [extracellular] -> acetoacetate [extracellular] + retinoate [cytosol]
   Genes: SLC16A8 or SLC16A6 or SLC16A7 or SLC16A3 or SLC16A1 or SLC16A4 or SLC16A5
   Evidence: PMID 12739169 Closed in the default model.

1297. MAR08721
   retinoate [cytosol] -> retinoate [extracellular] Closed in the default model.

1298. MAR06013
   2-hydroxybutyrate [cytosol] + retinoate [extracellular] -> 2-hydroxybutyrate [extracellular] + retinoate [cytosol]
   Genes: SLC16A8 or SLC16A6 or SLC16A7 or SLC16A3 or SLC16A1 or SLC16A4 or SLC16A5
   Evidence: PMID 12739169 Closed in the default model.

1299. MAR08722
   retinoate [cytosol] -> retinoate [endoplasmic reticulum]

1300. MAR06020
   pyruvate [cytosol] + retinoate [extracellular] -> pyruvate [extracellular] + retinoate [cytosol]
   Genes: SLC16A8 or SLC16A6 or SLC16A7 or SLC16A3 or SLC16A1 or SLC16A4 or SLC16A5
   Evidence: PMID 12739169 Closed in the default model.

1301. MAR04928
   H+ [extracellular] + pyruvate [extracellular] -> H+ [cytosol] + pyruvate [cytosol]
   Genes: SLC16A8 or SLC16A6 or SLC16A7 or SLC16A3 or SLC16A1 or SLC16A4 or SLC16A5
   Evidence: PMID 12739169, 18305372 Closed in the default model.

1302. MAR04926
   H+ [cytosol] + pyruvate [cytosol] -> H+ [mitochondria] + pyruvate [mitochondria]
   Genes: MPC1 or MPC2 or MPC1L
   Evidence: PMID 12739169, 18305372

1303. MAR05426
   acetoacetate [cytosol] + pyruvate [mitochondria] <-> acetoacetate [mitochondria] + pyruvate [cytosol]

1304. MAR04930
   H+ [cytosol] + pyruvate [cytosol] <-> H+ [peroxisome] + pyruvate [peroxisome]
   Genes: SLC16A8 or SLC16A6 or SLC16A7 or SLC16A3 or SLC16A1 or SLC16A4 or SLC16A5
   Evidence: PMID 12739169, 18305372

1305. MAR06017
   propanoate [cytosol] + pyruvate [extracellular] -> propanoate [extracellular] + pyruvate [cytosol]
   Genes: SLC16A8 or SLC16A6 or SLC16A7 or SLC16A3 or SLC16A1 or SLC16A4 or SLC16A5
   Evidence: PMID 12739169 Closed in the default model.

1306. MAR06010
   2-hydroxybutyrate [cytosol] + propanoate [extracellular] -> 2-hydroxybutyrate [extracellular] + propanoate [cytosol]
   Genes: SLC16A8 or SLC16A6 or SLC16A7 or SLC16A3 or SLC16A1 or SLC16A4 or SLC16A5
   Evidence: PMID 12739169 Closed in the default model.

1307. MAR06044
   propanoate [cytosol] + retinoate [extracellular] -> propanoate [extracellular] + retinoate [cytosol]
   Genes: SLC16A8 or SLC16A6 or SLC16A7 or SLC16A3 or SLC16A1 or SLC16A4 or SLC16A5
   Evidence: PMID 12739169 Closed in the default model.

1308. MAR06042
   L-lactate [cytosol] + propanoate [extracellular] -> L-lactate [extracellular] + propanoate [cytosol]
   Genes: SLC16A8 or SLC16A6 or SLC16A7 or SLC16A3 or SLC16A1 or SLC16A4 or SLC16A5
   Evidence: PMID 12739169 Closed in the default model.

1309. MAR06011
   2-hydroxybutyrate [cytosol] + L-lactate [extracellular] -> 2-hydroxybutyrate [extracellular] + L-lactate [cytosol]
   Genes: SLC16A8 or SLC16A6 or SLC16A7 or SLC16A3 or SLC16A1 or SLC16A4 or SLC16A5
   Evidence: PMID 12739169 Closed in the default model.

1310. MAR06048
   butyrate [extracellular] + L-lactate [cytosol] -> butyrate [cytosol] + L-lactate [extracellular]
   Genes: SLC16A8 or SLC16A6 or SLC16A7 or SLC16A3 or SLC16A1 or SLC16A4 or SLC16A5
   Evidence: PMID 12739169 Closed in the default model.

1311. Butyrate Mitochondrial Transport via Proton Symport, Reversible
   butyrate [cytosol] + H+ [cytosol] -> H+ [mitochondria] + butyrate [mitochondria]
   Genes: SLC16A1 Closed in the default model.

1312. MAR06050
   (R)-3-hydroxybutanoate [cytosol] + L-lactate [extracellular] -> (R)-3-hydroxybutanoate [extracellular] + L-lactate [cytosol]
   Genes: SLC16A8 or SLC16A6 or SLC16A7 or SLC16A3 or SLC16A1 or SLC16A4 or SLC16A5
   Evidence: PMID 12739169 Closed in the default model.

1313. MAR06049
   L-lactate [cytosol] + retinoate [extracellular] -> L-lactate [extracellular] + retinoate [cytosol]
   Genes: SLC16A8 or SLC16A6 or SLC16A7 or SLC16A3 or SLC16A1 or SLC16A4 or SLC16A5
   Evidence: PMID 12739169 Closed in the default model.

1314. MAR08515
   L-lactate [extracellular] + Na+ [extracellular] -> L-lactate [cytosol] + Na+ [cytosol]
   Genes: SLC5A8 Closed in the default model.

1315. MAR09622
   L-lactate [cytosol] + urate [extracellular] -> L-lactate [extracellular] + urate [cytosol]
   Genes: SLC22A12 Closed in the default model.

1316. Transport of 15-Keto-Prostaglandin F2A, Lactate Antiport, EC 3.1.1.4
   L-lactate [extracellular] + 15-Keto-Prostaglandin F2A [cytosol] <-> L-lactate [cytosol] + 15-Keto-Prostaglandin F2A [extracellular]
   Evidence: PMID 11997326

1317. MAR05411
   H+ [cytosol] + L-lactate [cytosol] -> H+ [mitochondria] + L-lactate [mitochondria]
   Genes: SLC16A1
   Evidence: PMID 12811560, 18305372 Closed in the default model.

1318. MAR03007
   H+ [cytosol] + L-lactate [cytosol] -> H+ [peroxisome] + L-lactate [peroxisome]
   Genes: SLC16A1
   Evidence: PMID 12739169, 18305372 Closed in the default model.

1319. Lactate Transport
   L-lactate [peroxisome] -> L-lactate [cytosol]
   Evidence: PMID 17173541

1320. Transport of L-Lactate via Diffusion, Mitochondrial, EC 2.3.1.21
   L-lactate [cytosol] -> L-lactate [mitochondria]
   Genes: AQP9
   Evidence: PMID 12096044, 16126913, 9733774 Closed in the default model.

1321. Transport of 6-Oxo-Prostaglandin F1Alpha, Lactate Antiport
   6-oxo-prostaglandin F1alpha [cytosol] + L-lactate [extracellular] <-> L-lactate [cytosol] + 6-oxo-prostaglandin F1alpha [extracellular]
   Evidence: PMID 11997326

1322. Transport of 15-Deoxy-Pgd2, Antiport with Lactate
   15-deoxy-PGD2 [cytosol] + L-lactate [extracellular] <-> L-lactate [cytosol] + 15-deoxy-PGD2 [extracellular]
   Evidence: PMID 11997326

1323. Transport of Prostaglandin J2, Lactate Antiport
   L-lactate [extracellular] + prostaglandin J2 [cytosol] -> L-lactate [cytosol] + prostaglandin J2 [extracellular]
   Evidence: PMID 11997326 Closed in the default model.

1324. Transport of Prostaglandin J2, Diffusion
   prostaglandin J2 [cytosol] <-> prostaglandin J2 [extracellular]

1325. Transport of Prostaglandin E3, Lactate Antiport
   L-lactate [extracellular] + prostaglandin E3 [cytosol] -> L-lactate [cytosol] + prostaglandin E3 [extracellular]
   Evidence: PMID 11997326 Closed in the default model.

1326. MAR06193
   glutathionyl-leukotriene C4 [cytosol] + HCO3- [cytosol] + prostaglandin E3 [extracellular] -> glutathionyl-leukotriene C4 [extracellular] + HCO3- [extracellular] + prostaglandin E3 [cytosol]
   Genes: SLCO1B1
   Evidence: PMID 14579113, 11076396 Closed in the default model.

1327. MAR06269
   prostaglandin E3 [cytosol] <-> prostaglandin E3 [extracellular]
   Evidence: PMID 12883891, 12856180, 11023036, 1554704, 18021224, 4553030, 793184, 8725559, 8781017, 12739169

1328. MAR06194
   HCO3- [cytosol] + prostaglandin E3 [extracellular] + S-glutathionyl-2-4-dinitrobenzene [cytosol] -> HCO3- [extracellular] + prostaglandin E3 [cytosol] + S-glutathionyl-2-4-dinitrobenzene [extracellular]
   Genes: SLCO1B1
   Evidence: PMID 14579113, 11076396 Closed in the default model.

1329. Transport of Prostaglandin E3, Intracellular
   prostaglandin E3 [nucleus] <-> prostaglandin E3 [cytosol]

1330. MAR06195
   HCO3- [cytosol] + prostaglandin E3 [extracellular] + S-glutathionyl-ethacrynic acid [cytosol] -> HCO3- [extracellular] + prostaglandin E3 [cytosol] + S-glutathionyl-ethacrynic acid [extracellular]
   Genes: SLCO1B1
   Evidence: PMID 14579113, 11076396 Closed in the default model.

1331. MAR06234
   GSH [cytosol] + HCO3- [cytosol] + prostaglandin E3 [extracellular] -> GSH [extracellular] + HCO3- [extracellular] + prostaglandin E3 [cytosol]
   Genes: SLCO2A1
   Evidence: PMID 11076394, 11076396, 14579113 Closed in the default model.

1332. MAR05446
   ATP [cytosol] + H2O [cytosol] + urate [cytosol] -> ADP [cytosol] + H+ [cytosol] + Pi [cytosol] + urate [extracellular]
   Genes: ABCC4
   Evidence: PMID 16586096 Closed in the default model.

1333. MAR09198
   urate [extracellular] -> urate [cytosol]
   Genes: SLC2A9 Closed in the default model.

1334. Propionate Transport, Diffusion
   propanoate [cytosol] -> propanoate [mitochondria]
   Evidence: PMID 8135845 Closed in the default model.

1335. MAR06045
   (R)-3-hydroxybutanoate [cytosol] + propanoate [extracellular] -> (R)-3-hydroxybutanoate [extracellular] + propanoate [cytosol]
   Genes: SLC16A8 or SLC16A6 or SLC16A7 or SLC16A3 or SLC16A1 or SLC16A4 or SLC16A5
   Evidence: PMID 12739169 Closed in the default model.

1336. Propionate Transport, Diffusion
   propanoate [extracellular] -> propanoate [cytosol]
   Evidence: PMID 8135845 Closed in the default model.

1337. Propionate Transport by Smct1
   Na+ [extracellular] + propanoate [extracellular] -> Na+ [cytosol] + propanoate [cytosol]
   Genes: SLC5A8 Closed in the default model.

1338. Pyruvate Transport by Smct1
   Na+ [extracellular] + pyruvate [extracellular] -> Na+ [cytosol] + pyruvate [cytosol]
   Genes: SLC5A8 Closed in the default model.

1339. MAR06053
   (R)-3-hydroxybutanoate [cytosol] + retinoate [extracellular] -> (R)-3-hydroxybutanoate [extracellular] + retinoate [cytosol]
   Genes: SLC16A8 or SLC16A6 or SLC16A7 or SLC16A3 or SLC16A1 or SLC16A4 or SLC16A5
   Evidence: PMID 12739169 Closed in the default model.

1340. MAR04977
   acetoacetate [cytosol] + H+ [cytosol] -> acetoacetate [mitochondria] + H+ [mitochondria]
   Genes: SLC16A1
   Evidence: PMID 12739169, 18305372 Closed in the default model.

1341. Acetoacetate Intracellular Transport Unknown Mechanism, EC 2.3.1.16
   acetoacetate [cytosol] -> acetoacetate [peroxisome] Closed in the default model.

1342. MAR06052
   (R)-3-hydroxybutanoate [cytosol] + butyrate [extracellular] -> (R)-3-hydroxybutanoate [extracellular] + butyrate [cytosol]
   Genes: SLC16A8 or SLC16A6 or SLC16A7 or SLC16A3 or SLC16A1 or SLC16A4 or SLC16A5
   Evidence: PMID 12739169 Closed in the default model.

1343. Butyrate Transport by Smct1
   butyrate [extracellular] + Na+ [extracellular] -> butyrate [cytosol] + Na+ [cytosol]
   Genes: SLC5A8 Closed in the default model.

1344. Butyrate Transport via Proton Symport, Reversible
   butyrate [extracellular] + H+ [extracellular] -> butyrate [cytosol] + H+ [cytosol]
   Genes: SLC16A1
   Evidence: PMID 10510291, 11827462, 12739169, 7835905, 8476015, 9508842, 9649795, 9824713 Closed in the default model.

1345. MAR05292
   acetate [cytosol] <-> acetate [mitochondria]
   Genes: SLC16A12 or SLC16A9 or SLC16A13
   Evidence: PMID 11004451, 911815

1346. MAR09679
   acetate [peroxisome] <-> acetate [cytosol]

1347. MAR08496
   acetate [cytosol] <-> acetate [Golgi apparatus]
   Genes: SLC16A12 or SLC16A9 or SLC16A13

1348. Acetate Mitochondrial Transport via Proton Symport, EC 2.1.1.4
   acetate [cytosol] + H+ [cytosol] -> acetate [mitochondria] + H+ [mitochondria]
   Evidence: PMID 10198029, 15755952 Closed in the default model.

1349. MAR06168
   HCO3- [cytosol] + prostaglandin A2 [extracellular] + S-glutathionyl-ethacrynic acid [cytosol] -> HCO3- [extracellular] + prostaglandin A2 [cytosol] + S-glutathionyl-ethacrynic acid [extracellular]
   Genes: SLCO1B1
   Evidence: PMID 14579113, 11076396 Closed in the default model.

1350. MAR06225
   GSH [cytosol] + HCO3- [cytosol] + prostaglandin A2 [extracellular] -> GSH [extracellular] + HCO3- [extracellular] + prostaglandin A2 [cytosol]
   Genes: SLCO2A1
   Evidence: PMID 11076394, 11076396, 14579113 Closed in the default model.

1351. MAR06169
   glutathionyl-leukotriene C4 [cytosol] + HCO3- [cytosol] + prostaglandin B1 [extracellular] -> glutathionyl-leukotriene C4 [extracellular] + HCO3- [extracellular] + prostaglandin B1 [cytosol]
   Genes: SLCO1B1
   Evidence: PMID 14579113, 11076396 Closed in the default model.

1352. MAR06261
   prostaglandin B1 [cytosol] -> prostaglandin B1 [extracellular]
   Genes: SLC22A10
   Evidence: PMID 12883891, 12856180, 11023036, 1554704, 18021224, 4553030, 793184, 8725559, 8781017, 12739169 Closed in the default model.

1353. MAR06170
   HCO3- [cytosol] + prostaglandin B1 [extracellular] + S-glutathionyl-2-4-dinitrobenzene [cytosol] -> HCO3- [extracellular] + prostaglandin B1 [cytosol] + S-glutathionyl-2-4-dinitrobenzene [extracellular]
   Genes: SLCO1B1
   Evidence: PMID 14579113, 11076396 Closed in the default model.

1354. MAR06171
   HCO3- [cytosol] + prostaglandin B1 [extracellular] + S-glutathionyl-ethacrynic acid [cytosol] -> HCO3- [extracellular] + prostaglandin B1 [cytosol] + S-glutathionyl-ethacrynic acid [extracellular]
   Genes: SLCO1B1
   Evidence: PMID 14579113, 11076396 Closed in the default model.

1355. MAR06226
   GSH [cytosol] + HCO3- [cytosol] + prostaglandin B1 [extracellular] -> GSH [extracellular] + HCO3- [extracellular] + prostaglandin B1 [cytosol]
   Genes: SLCO2A1
   Evidence: PMID 11076394, 11076396, 14579113 Closed in the default model.

1356. MAR06175
   glutathionyl-leukotriene C4 [cytosol] + HCO3- [cytosol] + prostaglandin C1 [extracellular] -> glutathionyl-leukotriene C4 [extracellular] + HCO3- [extracellular] + prostaglandin C1 [cytosol]
   Genes: SLCO1B1
   Evidence: PMID 14579113, 11076396 Closed in the default model.

1357. MAR06263
   prostaglandin C1 [cytosol] -> prostaglandin C1 [extracellular]
   Genes: SLC22A10
   Evidence: PMID 12883891, 12856180, 11023036, 1554704, 18021224, 4553030, 793184, 8725559, 8781017, 12739169 Closed in the default model.

1358. MAR06176
   HCO3- [cytosol] + prostaglandin C1 [extracellular] + S-glutathionyl-2-4-dinitrobenzene [cytosol] -> HCO3- [extracellular] + prostaglandin C1 [cytosol] + S-glutathionyl-2-4-dinitrobenzene [extracellular]
   Genes: SLCO1B1
   Evidence: PMID 14579113, 11076396 Closed in the default model.

1359. MAR06177
   HCO3- [cytosol] + prostaglandin C1 [extracellular] + S-glutathionyl-ethacrynic acid [cytosol] -> HCO3- [extracellular] + prostaglandin C1 [cytosol] + S-glutathionyl-ethacrynic acid [extracellular]
   Genes: SLCO1B1
   Evidence: PMID 14579113, 11076396 Closed in the default model.

1360. MAR06228
   GSH [cytosol] + HCO3- [cytosol] + prostaglandin C1 [extracellular] -> GSH [extracellular] + HCO3- [extracellular] + prostaglandin C1 [cytosol]
   Genes: SLCO2A1
   Evidence: PMID 11076394, 11076396, 14579113 Closed in the default model.

1361. MAR06178
   glutathionyl-leukotriene C4 [cytosol] + HCO3- [cytosol] + prostaglandin C2 [extracellular] -> glutathionyl-leukotriene C4 [extracellular] + HCO3- [extracellular] + prostaglandin C2 [cytosol]
   Genes: SLCO1B1
   Evidence: PMID 14579113, 11076396 Closed in the default model.

1362. MAR06264
   prostaglandin C2 [cytosol] -> prostaglandin C2 [extracellular]
   Genes: SLC22A10
   Evidence: PMID 12883891, 12856180, 11023036, 1554704, 18021224, 4553030, 793184, 8725559, 8781017, 12739169 Closed in the default model.

1363. MAR06179
   HCO3- [cytosol] + prostaglandin C2 [extracellular] + S-glutathionyl-2-4-dinitrobenzene [cytosol] -> HCO3- [extracellular] + prostaglandin C2 [cytosol] + S-glutathionyl-2-4-dinitrobenzene [extracellular]
   Genes: SLCO1B1
   Evidence: PMID 14579113, 11076396 Closed in the default model.

1364. MAR06180
   HCO3- [cytosol] + prostaglandin C2 [extracellular] + S-glutathionyl-ethacrynic acid [cytosol] -> HCO3- [extracellular] + prostaglandin C2 [cytosol] + S-glutathionyl-ethacrynic acid [extracellular]
   Genes: SLCO1B1
   Evidence: PMID 14579113, 11076396 Closed in the default model.

1365. MAR06229
   GSH [cytosol] + HCO3- [cytosol] + prostaglandin C2 [extracellular] -> GSH [extracellular] + HCO3- [extracellular] + prostaglandin C2 [cytosol]
   Genes: SLCO2A1
   Evidence: PMID 11076394, 11076396, 14579113 Closed in the default model.

1366. MAR06181
   glutathionyl-leukotriene C4 [cytosol] + HCO3- [cytosol] + prostaglandin D1 [extracellular] -> glutathionyl-leukotriene C4 [extracellular] + HCO3- [extracellular] + prostaglandin D1 [cytosol]
   Genes: SLCO1B1
   Evidence: PMID 14579113, 11076396 Closed in the default model.

1367. MAR06265
   prostaglandin D1 [cytosol] -> prostaglandin D1 [extracellular]
   Genes: SLC22A10
   Evidence: PMID 12883891, 12856180, 11023036, 1554704, 18021224, 4553030, 793184, 8725559, 8781017, 12739169 Closed in the default model.

1368. MAR06182
   HCO3- [cytosol] + prostaglandin D1 [extracellular] + S-glutathionyl-2-4-dinitrobenzene [cytosol] -> HCO3- [extracellular] + prostaglandin D1 [cytosol] + S-glutathionyl-2-4-dinitrobenzene [extracellular]
   Genes: SLCO1B1
   Evidence: PMID 14579113, 11076396 Closed in the default model.

1369. MAR06183
   HCO3- [cytosol] + prostaglandin D1 [extracellular] + S-glutathionyl-ethacrynic acid [cytosol] -> HCO3- [extracellular] + prostaglandin D1 [cytosol] + S-glutathionyl-ethacrynic acid [extracellular]
   Genes: SLCO1B1
   Evidence: PMID 14579113, 11076396 Closed in the default model.

1370. MAR06230
   GSH [cytosol] + HCO3- [cytosol] + prostaglandin D1 [extracellular] -> GSH [extracellular] + HCO3- [extracellular] + prostaglandin D1 [cytosol]
   Genes: SLCO2A1
   Evidence: PMID 11076394, 11076396, 14579113 Closed in the default model.

Subsystem: Transport reactions